Arnold2014_WT_Cntl_Loopless_Rmax (HAHerrmann/FluxSamplingCol0Fum2): transport
Organism: Arabidopsis thaliana
124 reactions.

- Sulfate [cytosol] -> Sulfate [chloroplast]. SO4 diffusion, no gene assigned. Closed in the default model.
- Nitrite [cytosol] -> Nitrite [chloroplast]. NO2 transporter, no gene assigned.
- ADP [chloroplast] + Orthophosphate [chloroplast] + ATP [cytosol] -> ADP [cytosol] + ATP [chloroplast] + Orthophosphate [cytosol]. Nucleotide transporter, no gene assigned.
- ADP [cytosol] + ATP [mitochondrion] + Orthophosphate [cytosol] -> Orthophosphate [mitochondrion] + ADP [mitochondrion] + ATP [cytosol]. ADP/ATP carrier, no gene assigned.
- Adenosine 5-phosphate [chloroplast] -> Adenosine 5-phosphate [cytosol]. Brittle1 protein transporter, no gene assigned.
- NAD+ [cytosol] + Adenosine 5-phosphate [chloroplast] <-> NAD+ [chloroplast] + Adenosine 5-phosphate [cytosol]. NAD transporter, no gene assigned.
- ADP [chloroplast] -> ADP [cytosol]. Brittle1 protein transporter, no gene assigned. Closed in the default model.
- ATP [chloroplast] -> ATP [cytosol]. Brittle1 protein transporter, no gene assigned. Closed in the default model.
- NAD+ [cytosol] + ADP [chloroplast] <-> ADP [cytosol] + NAD+ [chloroplast]. NAD transporter, no gene assigned.
- Orthophosphate [cytosol] + 3-Phosphoglycerate [chloroplast] -> 3-Phosphoglycerate [cytosol] + Orthophosphate [chloroplast]. TP/Pi translocator, no gene assigned.
- Orthophosphate [cytosol] + Glyceraldehyde 3-phosphate [chloroplast] -> Glyceraldehyde 3-phosphate [cytosol] + Orthophosphate [chloroplast]. TP/Pi translocator, no gene assigned.
- Dihydroxyacetone phosphate [chloroplast] + Orthophosphate [cytosol] -> Orthophosphate [chloroplast] + Dihydroxyacetone phosphate [cytosol]. TP/Pi translocator, no gene assigned. Closed in the default model.
- Phosphoenolpyruvate [cytosol] + Orthophosphate [chloroplast] -> Phosphoenolpyruvate [chloroplast] + Orthophosphate [cytosol]. PEP/Pi translocator, no gene assigned. Closed in the default model.
- Glycolate [chloroplast] -> Glycolate [cytosol]. GCA/GCEA shuffle, no gene assigned. Closed in the default model.
- Glycolate [cytosol] -> Glycolate [peroxisome]. GCA diffusion, no gene assigned. Closed in the default model.
- Glycerate [cytosol] -> Glycerate [chloroplast]. GCA/GCEA shuffle, no gene assigned. Closed in the default model.
- Glucose 6-phosphate [cytosol] + Orthophosphate [chloroplast] <-> Glucose 6-phosphate [chloroplast] + Orthophosphate [cytosol]. G6P exporter, no gene assigned.
- Glucose [chloroplast] -> Glucose [cytosol]. Glc transporter, no gene assigned.
- Maltose [chloroplast] -> Maltose [cytosol]. Mas exporter, no gene assigned. Closed in the default model.
- Ribose [cytosol] -> Ribose [chloroplast]. Polyol transporter 5, no gene assigned.
- Orthophosphate [mitochondrion] + Succinate [cytosol] <-> Orthophosphate [cytosol] + Succinate [mitochondrion]. Dicarboxylate carrier, no gene assigned.
- alpha-Ketoglutarate, 2-Oxoglutarate [cytosol] + Citrate [mitochondrion] -> alpha-Ketoglutarate, 2-Oxoglutarate [mitochondrion] + Citrate [cytosol]. Di-/ri-carboxylate carrier, no gene assigned. Closed in the default model.
- alpha-Ketoglutarate, 2-Oxoglutarate [cytosol] + cis-Aconitate [mitochondrion] <-> cis-Aconitate [cytosol] + alpha-Ketoglutarate, 2-Oxoglutarate [mitochondrion]. Di-/ri-carboxylate carrier, no gene assigned.
- cis-Aconitate [mitochondrion] + Malate [cytosol] <-> cis-Aconitate [cytosol] + Malate [mitochondrion]. Di-/ri-carboxylate carrier, no gene assigned.
- Malate [cytosol] + Orthophosphate [mitochondrion] <-> Orthophosphate [cytosol] + Malate [mitochondrion]. Dicarboxylate carrier, no gene assigned.
- alpha-Ketoglutarate, 2-Oxoglutarate [cytosol] + Isocitrate [mitochondrion] -> alpha-Ketoglutarate, 2-Oxoglutarate [mitochondrion] + Isocitrate [cytosol]. Di-/ri-carboxylate carrier, no gene assigned. Closed in the default model.
- Oxaloacetate [cytosol] + Isocitrate [mitochondrion] <-> Isocitrate [cytosol] + Oxaloacetate [mitochondrion]. Di-/ri-carboxylate carrier, no gene assigned.
- Oxaloacetate [cytosol] + Citrate [mitochondrion] -> Citrate [cytosol] + Oxaloacetate [mitochondrion]. Di-/ri-carboxylate carrier, no gene assigned. Closed in the default model.
- cis-Aconitate [mitochondrion] + Oxaloacetate [cytosol] -> cis-Aconitate [cytosol] + Oxaloacetate [mitochondrion]. Di-/ri-carboxylate carrier, no gene assigned. Closed in the default model.
- Citrate [mitochondrion] + Succinate [cytosol] -> Succinate [mitochondrion] + Citrate [cytosol]. Di-/ri-carboxylate carrier, no gene assigned. Closed in the default model.
- Isocitrate [mitochondrion] + Succinate [cytosol] -> Isocitrate [cytosol] + Succinate [mitochondrion]. Di-/ri-carboxylate carrier, no gene assigned. Closed in the default model.
- Succinate [cytosol] + cis-Aconitate [mitochondrion] -> cis-Aconitate [cytosol] + Succinate [mitochondrion]. Di-/ri-carboxylate carrier, no gene assigned. Closed in the default model.
- Fumarate [mitochondrion] + Succinate [cytosol] -> Succinate [mitochondrion] + Fumarate [cytosol]. SCA/Fum carrier, no gene assigned. Closed in the default model.
- GABA, 4-Aminobutyrate [cytosol] <-> GABA, 4-Aminobutyrate [mitochondrion]. B0,+-type amino acid transporter 1, no gene assigned.
- Proline [cytosol] -> Proline [mitochondrion]. Pro uniporter, no gene assigned.
- 1-Pyrroline-5-carboxylate [chloroplast] -> 1-Pyrroline-5-carboxylate [cytosol]. P5C exporter, no gene assigned.
- 1-Pyrroline-5-carboxylate [mitochondrion] -> 1-Pyrroline-5-carboxylate [cytosol]. P5C exporter, no gene assigned.
- Fumarate [chloroplast] -> Fumarate [cytosol]. Fum exporter, no gene assigned.
- Homocysteine [chloroplast] -> Homocysteine [cytosol]. H-Cys exporter, no gene assigned. Closed in the default model.
- Orotate [mitochondrion] -> Orotate [cytosol]. orO exporter, no gene assigned.
- Dihydroorotate [chloroplast] -> Dihydroorotate [cytosol]. DHO shuffle, no gene assigned.
- Dihydroorotate [cytosol] -> Dihydroorotate [mitochondrion]. DHO shuffle, no gene assigned.
- O2, oxygen [cytosol] <-> O2, oxygen [chloroplast]. O2 diffusion, no gene assigned.
- O2, oxygen [cytosol] <-> O2, oxygen [mitochondrion]. O2 diffusion, no gene assigned.
- O2, oxygen [cytosol] -> O2, oxygen [peroxisome]. O2 diffusion, no gene assigned. Closed in the default model.
- CO2, carbon dioxide [cytosol] <-> CO2, carbon dioxide [chloroplast]. CO2 diffusion, no gene assigned.
- CO2, carbon dioxide [cytosol] <-> CO2, carbon dioxide [mitochondrion]. CO2 diffusion, no gene assigned.
- H2O, water [cytosol] <-> H2O, water [chloroplast]. H2O diffusion, no gene assigned.
- H2O, water [cytosol] <-> H2O, water [mitochondrion]. H2O diffusion, no gene assigned.
- H2O, water [cytosol] -> H2O, water [peroxisome]. H2O diffusion, no gene assigned. Closed in the default model.
- H+, proton [cytosol] -> H+, proton [peroxisome]. Proton diffusion, no gene assigned. Closed in the default model.
- Ammonia [cytosol] <-> Ammonia [chloroplast]. NH4 diffusion, no gene assigned.
- Ammonia [cytosol] <-> Ammonia [mitochondrion]. NH4 diffusion, no gene assigned.
- Hydrogen sulfide [cytosol] <-> Hydrogen sulfide [chloroplast]. H2S diffusion, no gene assigned.
- Hydrogen sulfide [cytosol] -> Hydrogen sulfide [mitochondrion]. H2S diffusion, no gene assigned. Closed in the default model.
- Acetate [cytosol] <-> Acetate [chloroplast]. AC diffusion, no gene assigned.
- Acetate [cytosol] -> Acetate [mitochondrion]. AC diffusion, no gene assigned. Closed in the default model.
- Pyruvate [cytosol] <-> Pyruvate [chloroplast]. Pyr diffusion, no gene assigned.
- Pyruvate [cytosol] -> Pyruvate [mitochondrion]. Pyr diffusion, no gene assigned.
- Pyruvate [cytosol] <-> Pyruvate [peroxisome]. Pyr diffusion, no gene assigned.
- Glycerate [cytosol] -> Glycerate [peroxisome]. GCEA diffusion, no gene assigned. Closed in the default model.
- Oxaloacetate [cytosol] <-> Oxaloacetate [peroxisome]. OAA diffusion, no gene assigned.
- alpha-Ketoglutarate, 2-Oxoglutarate [cytosol] <-> alpha-Ketoglutarate, 2-Oxoglutarate [peroxisome]. KG diffusion, no gene assigned.
- Asparagine [cytosol] -> H+, proton [peroxisome] + Asparagine [peroxisome]. Asn diffusion, no gene assigned. Closed in the default model.
- Aspartate [cytosol] -> Aspartate [peroxisome]. Asp diffusion, no gene assigned. Closed in the default model.
- Cysteine [cytosol] -> Cysteine [peroxisome]. Cys diffusion, no gene assigned. Closed in the default model.
- Glutamine [cytosol] -> Glutamine [peroxisome] + H+, proton [peroxisome]. Gln diffusion, no gene assigned. Closed in the default model.
- Glycine [cytosol] -> Glycine [peroxisome]. Gly diffusion, no gene assigned. Closed in the default model.
- Methionine [cytosol] -> Methionine [peroxisome]. Met diffusion, no gene assigned. Closed in the default model.
- Proline [cytosol] -> Proline [peroxisome]. Pro diffusion, no gene assigned. Closed in the default model.
- Alanine [chloroplast] -> Alanine [cytosol]. Ala exporter, no gene assigned.
- Alanine [cytosol] <-> Alanine [mitochondrion]. B0,+-type amino acid transporter 1, no gene assigned.
- Alanine [cytosol] <-> Alanine [peroxisome]. Ala diffusion, no gene assigned.
- Arginine [chloroplast] -> Arginine [cytosol]. Arg exporter, no gene assigned.
- Arginine [cytosol] <-> Arginine [mitochondrion]. B0,+-type amino acid transporter 1, no gene assigned.
- Histidine [mitochondrion] + Arginine [cytosol] -> Histidine [cytosol] + Arginine [mitochondrion]. Basic amino acid carriers, no gene assigned. Closed in the default model.
- Histidine [cytosol] -> Histidine [peroxisome]. His diffusion, no gene assigned. Closed in the default model.
- Histidine [cytosol] -> Histidine [mitochondrion]. His importer, no gene assigned. Closed in the default model.
- Lysine [mitochondrion] + Arginine [cytosol] -> Arginine [mitochondrion] + Lysine [cytosol]. Basic amino acid carriers, no gene assigned. Closed in the default model.
- Lysine [cytosol] -> Lysine [mitochondrion]. B0,+-type amino acid transporter 1, no gene assigned. Closed in the default model.
- Lysine [cytosol] -> Lysine [peroxisome]. Lys diffusion, no gene assigned. Closed in the default model.
- Arginine [cytosol] -> Arginine [peroxisome]. Arg diffusion, no gene assigned. Closed in the default model.
- Asparagine [cytosol] -> Asparagine [chloroplast] + H+, proton [chloroplast]. Asn importer, no gene assigned. Closed in the default model.
- H+, proton [chloroplast] + 5-Phosphoribosyl 1-pyrophosphate [chloroplast] -> 5-Phosphoribosyl 1-pyrophosphate [cytosol]. PRPP exporter, no gene assigned.
- Asparagine [cytosol] -> Asparagine [mitochondrion]. Asn importer, no gene assigned. Closed in the default model.
- Histidine [chloroplast] -> Histidine [cytosol]. His exporter, no gene assigned. Closed in the default model.
- Isoleucine [chloroplast] -> Isoleucine [cytosol]. Ile exporter, no gene assigned. Closed in the default model.
- Isoleucine [cytosol] -> Isoleucine [peroxisome]. Ile diffusion, no gene assigned. Closed in the default model.
- Isoleucine [cytosol] -> Isoleucine [mitochondrion]. Ile importer, no gene assigned. Closed in the default model.
- Leucine [chloroplast] -> Leucine [cytosol]. Leu exporter, no gene assigned. Closed in the default model.
- Leucine [cytosol] -> Leucine [peroxisome]. Leu diffusion, no gene assigned. Closed in the default model.
- Leucine [cytosol] -> Leucine [mitochondrion]. Leu importer, no gene assigned. Closed in the default model.
- Lysine [chloroplast] -> Lysine [cytosol]. Lys exporter, no gene assigned. Closed in the default model.
- Methionine [cytosol] -> Methionine [chloroplast]. Met importer, no gene assigned. Closed in the default model.
- Methionine [cytosol] -> Methionine [mitochondrion]. Met importer, no gene assigned. Closed in the default model.
- Phenylalanine [chloroplast] -> Phenylalanine [cytosol]. Phe exporter, no gene assigned. Closed in the default model.
- Phenylalanine [cytosol] -> Phenylalanine [peroxisome]. Phe diffusion, no gene assigned. Closed in the default model.
- Phenylalanine [cytosol] -> Phenylalanine [mitochondrion]. Phe importer, no gene assigned. Closed in the default model.
- Proline [cytosol] -> Proline [chloroplast]. Pro importer, no gene assigned. Closed in the default model.
- Serine [chloroplast] -> Serine [cytosol]. Ser exporter, no gene assigned.
- Serine [cytosol] -> Serine [peroxisome]. Ser diffusion, no gene assigned. Closed in the default model.
- Serine [cytosol] -> Serine [mitochondrion]. Ser importer, no gene assigned. Closed in the default model.
- Serine [mitochondrion] + Glycine [cytosol] -> Glycine [mitochondrion] + Serine [cytosol]. Gly/Ser shuffle, no gene assigned. Closed in the default model.
- Threonine [chloroplast] -> Threonine [cytosol]. Thr exporter, no gene assigned. Closed in the default model.
- Threonine [cytosol] -> Threonine [peroxisome]. Thr diffusion, no gene assigned. Closed in the default model.
- Threonine [cytosol] -> Threonine [mitochondrion]. Thr importer, no gene assigned. Closed in the default model.
- Tryptophan [chloroplast] -> Tryptophan [cytosol]. Trp exporter, no gene assigned. Closed in the default model.
- Tryptophan [cytosol] -> Tryptophan [peroxisome]. Trp diffusion, no gene assigned. Closed in the default model.
- Tryptophan [cytosol] -> Tryptophan [mitochondrion]. Trp importer, no gene assigned. Closed in the default model.
- Tyrosine [chloroplast] -> Tyrosine [cytosol]. Tyr exporter, no gene assigned. Closed in the default model.
- Tyrosine [cytosol] -> Tyrosine [peroxisome]. Tyr diffusion, no gene assigned. Closed in the default model.
- Tyrosine [cytosol] -> Tyrosine [mitochondrion]. Tyr importer, no gene assigned. Closed in the default model.
- Valine [chloroplast] -> Valine [cytosol]. Val exporter, no gene assigned. Closed in the default model.
- Valine [cytosol] -> Valine [peroxisome]. Val diffusion, no gene assigned. Closed in the default model.
- Valine [cytosol] -> Valine [mitochondrion]. Val importer, no gene assigned. Closed in the default model.
- alpha-Ketoglutarate, 2-Oxoglutarate [cytosol] + Malate [chloroplast] -> Malate [cytosol] + alpha-Ketoglutarate, 2-Oxoglutarate [chloroplast]. Dicarboxylate transporter, no gene assigned. Closed in the default model.
- Malate [cytosol] + Glutamate [chloroplast] -> Malate [chloroplast] + Glutamate [cytosol]. Dicarboxylate transporter, no gene assigned. Closed in the default model.
- Glutamate [cytosol] <-> Glutamate [mitochondrion]. B0,+-type amino acid transporter 1, no gene assigned.
- Proline [cytosol] + Glutamate [mitochondrion] -> Glutamate [cytosol] + Proline [mitochondrion]. Pro/Glu antiporter, no gene assigned. Closed in the default model.
- Glutamate [cytosol] <-> Glutamate [peroxisome]. Glu diffusion, no gene assigned.
- Glutamate [cytosol] -> Glutamate [chloroplast]. Glu importer, no gene assigned.
- Malate [cytosol] + Citrate [mitochondrion] -> Citrate [cytosol] + Malate [mitochondrion]. Di-/ri-carboxylate carrier, no gene assigned. Closed in the default model.
- Malate [cytosol] + Isocitrate [mitochondrion] -> Isocitrate [cytosol] + Malate [mitochondrion]. Di-/ri-carboxylate carrier, no gene assigned. Closed in the default model.
- Malate [cytosol] -> Malate [peroxisome]. Mal diffusion, no gene assigned. Closed in the default model.